Glycerophospholipid metabolism in Staphylococcus aureus O11 (part 1 of 2)
Subsystem of AGORA2 Staphylococcus aureus O11, a genome-scale metabolic model of Staphylococcus aureus O11, version 2.01. It holds 161 reactions and 22 genes.

1. 14-methyl-hexa-decanoyl-ACP[acyl-carrier-protein] transferase (AIHPDCOATA), EC 2.3.1.180
   14-methyl-hexa-decanoyl-ACP + Coenzyme A ⇌ acyl carrier protein + fa12coa,Anteiso-C17:0 CoA Anteisoheptadecanoyl-CoA  (cytosol)
   Genes: SaO11_01113
   MetaNetX MNXR53361

2. 2-methylbutanoyl-CoA[acyl-carrier-protein] transferase (2MBCOATA), EC 2.3.1.180
   2-methylbutanoyl-CoA(4-) + acyl carrier protein ⇌ 2-methylbutanoyl-ACP,2-methylbutyryl-ACP + Coenzyme A  (cytosol)
   Genes: SaO11_01113
   MetaNetX MNXR53357

3. 12-methyl-tetra-decanoyl-ACP[acyl-carrier-protein] transferase (AIPDCOATA), EC 2.3.1.180
   12-methyl-tetra-decanoyl-ACP + Coenzyme A ⇌ acyl carrier protein + fa4coa,Anteiso-C15:0 CoA Anteisopentadecanoyl-CoA  (cytosol)
   Genes: SaO11_01113
   MetaNetX MNXR53360

4. 2-methylpropionyl-CoA[acyl-carrier-protein] transferase (IBCOATA), EC 2.3.1.180
   acyl carrier protein + isobutyryl-CoA(4-) ⇌ 2-methylpropionyl-ACP,isobutyryl-ACP + Coenzyme A  (cytosol)
   Genes: SaO11_01113
   MetaNetX MNXR53359

5. 14-methyl-pentadecanoyl-ACP[acyl-carrier-protein] transferase (IHDCOATA), EC 2.3.1.180
   14-methyl-pentadecanoyl-ACP + Coenzyme A ⇌ acyl carrier protein + fa6coa,Iso-C16:0 CoA Isohexadecanoyl-CoA  (cytosol)
   Genes: SaO11_01113
   MetaNetX MNXR53365

6. 15-methyl-hexa-decanoyl-ACP[acyl-carrier-protein] transferase (IHPDCOATA), EC 2.3.1.180
   15-methyl-hexa-decanoyl-ACP + Coenzyme A ⇌ acyl carrier protein + fa11coa, Iso-C17:0 CoA Isoheptadecanoyl-CoA  (cytosol)
   Genes: SaO11_01113
   MetaNetX MNXR53363

7. 13-methyl-tetra-decanoyl-ACP[acyl-carrier-protein] transferase (IPDCOATA), EC 2.3.1.180
   13-methyl-tetra-decanoyl-ACP + Coenzyme A ⇌ acyl carrier protein + fa3coa,Iso-C15:0 CoA Isopentadecanoyl-CoA  (cytosol)
   Genes: SaO11_01113
   MetaNetX MNXR53362

8. 12-methyl-tridecanoyl-ACP[acyl-carrier-protein] transferase (ITDCOATA), EC 2.3.1.180
   12-methyl-tridecanoyl-ACP + Coenzyme A ⇌ acyl carrier protein + fa1coa,Iso-C14:0 CoA Isotetradecanoyl-CoA  (cytosol)
   Genes: SaO11_01113
   MetaNetX MNXR53364

9. 3-methylbutanoyl-CoA[acyl-carrier-protein] transferase (IVCOATA), EC 2.3.1.180
   acyl carrier protein + Isovaleryl-CoA ⇌ 3-methylbutanoyl-ACP,isovaleryl-ACP + Coenzyme A  (cytosol)
   Genes: SaO11_01113
   MetaNetX MNXR53358

10. hexadecanoyl-ACP[acyl-carrier-protein] transferase (PMTCOATA), EC 2.3.1.180
   Coenzyme A + Palmitoyl-ACP (n-C16:0ACP) ⇌ acyl carrier protein + Palmitoyl-CoA (n-C16:0CoA)  (cytosol)
   Genes: SaO11_01113
   MetaNetX MNXR78083

11. stearyl-ACP[acyl-carrier-protein] transferase (STCOATA), EC 2.3.1.180
   Coenzyme A + Octadecanoyl-ACP (n-C18:0ACP) ⇌ acyl carrier protein + Stearoyl-CoA (n-C18:0CoA)  (cytosol)
   Genes: SaO11_01113
   MetaNetX MNXR53368

12. tetradecanoyl-ACP[acyl-carrier-protein] transferase (TDCOATA), EC 2.3.1.180
   Coenzyme A + Myristoyl-ACP (n-C14:0ACP) ⇌ acyl carrier protein + Tetradecanoyl-CoA (n-C14:0CoA)  (cytosol)
   Genes: SaO11_01113
   MetaNetX MNXR53366

13. myristoyl-1-acylglycerol-3-phosphate O-acyltransferase (ACOAAGPAT140), EC 2.3.1.51
   1-tetradecanoyl-sn-glycerol 3-phosphate + Tetradecanoyl-CoA (n-C14:0CoA) → Coenzyme A + 1,2-ditetradecanoyl-sn-glycerol 3-phosphate  (cytosol)
   Genes: SaO11_01577
   MetaNetX MNXR94333

14. CDP-diacylglycerol synthetase (n-C14:0) (DASYN140), EC 2.7.7.41
   CTP + proton + 1,2-ditetradecanoyl-sn-glycerol 3-phosphate → CDP-1,2-ditetradecanoylglycerol + Diphosphate  (cytosol)
   Genes: SaO11_01145
   MetaNetX MNXR82152

15. Phosphatidylglycerol synthase (n-C14:0) (PGSA140), EC 2.7.8.5
   CDP-1,2-ditetradecanoylglycerol + Glycerol 3-phosphate → CMP + proton + Phosphatidylglycerophosphate (ditetradecanoyl, n-C14:0)  (cytosol)
   Genes: SaO11_01167
   MetaNetX MNXR69693

16. stearoyl-1-acylglycerol-3-phosphate O-acyltransferase (ACOAAGPAT180), EC 2.3.1.51
   1-octadecanoyl-sn-glycerol 3-phosphate + Stearoyl-CoA (n-C18:0CoA) → Coenzyme A + 1,2-dioctadecanoyl-sn-glycerol 3-phosphate  (cytosol)
   Genes: SaO11_01577
   MetaNetX MNXR94334

17. CDP-diacylglycerol synthetase (n-C18:0) (DASYN180), EC 2.7.7.41
   CTP + proton + 1,2-dioctadecanoyl-sn-glycerol 3-phosphate → CDP-1,2-dioctadecanoylglycerol + Diphosphate  (cytosol)
   Genes: SaO11_01145
   MetaNetX MNXR82154

18. Phosphatidylglycerol synthase (n-C18:0) (PGSA180), EC 2.7.8.5
   CDP-1,2-dioctadecanoylglycerol + Glycerol 3-phosphate → CMP + proton + Phosphatidylglycerophosphate (dioctadecanoyl, n-C18:0)  (cytosol)
   Genes: SaO11_01167
   MetaNetX MNXR69698

19. phosphatidylglycerol phosphate phosphatase (n-C18:0) (PGPP180), EC 3.1.3.27
   Water + Phosphatidylglycerophosphate (dioctadecanoyl, n-C18:0) → Phosphatidylglycerol (dioctadecanoyl, n-C18:0) + hydrogenphosphate  (cytosol)
   MetaNetX MNXR69686

20. stearoyl-cardiolipin synthase (CLPNS180), EC 2.7.8.-
   2 Phosphatidylglycerol (dioctadecanoyl, n-C18:0) ⇌ cardiolipin (tetraoctadecanoyl, n-C18:0) + Glycerol  (cytosol)
   Genes: SaO11_01203 or SaO11_01897
   MetaNetX MNXR80555

21. myristoyl-cardiolipin synthase (CLPNS140), EC 2.7.8.-
   2 Phosphatidylglycerol (ditetradecanoyl, n-C14:0) ⇌ cardiolipin (tetratetradecanoyl, n-C14:0) + Glycerol  (cytosol)
   Genes: SaO11_01897 or SaO11_01203
   MetaNetX MNXR94338

22. palmitoyl-cardiolipin synthase (CLPNS160), EC 2.7.8.-
   2 Phosphatidylglycerol (dihexadecanoyl, n-C16:0) ⇌ cardiolipin (tetrahexadecanoyl, n-C16:0) + Glycerol  (cytosol)
   Genes: SaO11_01203 or SaO11_01897
   MetaNetX MNXR80553

23. anteisopentadecanoyl-cardiolipin synthase (CLPNSAI15), EC 2.7.8.-
   2 Phosphatidylglycerol (12-methyl-tetradecanoyl, anteiso-C15) ⇌ cardiolipin (12-methyl-tetradecanoyl, anteiso-C15) + Glycerol  (cytosol)
   Genes: SaO11_01897 or SaO11_01203
   MetaNetX MNXR80560

24. anteisoheptadecanoyl-cardiolipin synthase (CLPNSAI17), EC 2.7.8.-
   2 Phosphatidylglycerol (14-methyl-hexadecanoyl, anteiso-C17) ⇌ cardiolipin (14-methyl-hexadecanoyl, anteiso-C17) + Glycerol  (cytosol)
   Genes: SaO11_01203 or SaO11_01897
   MetaNetX MNXR80557

25. isotetradecanoyl-cardiolipin synthase (CLPNSI14), EC 2.7.8.-
   2 Phosphatidylglycerol (12-methyltridecanoyl, iso-C14) ⇌ cardiolipin (12-methyl-tridecanoyl, iso-C14) + Glycerol  (cytosol)
   Genes: SaO11_01897 or SaO11_01203
   MetaNetX MNXR80558

26. isopentadecanoyl-cardiolipin synthase (CLPNSI15), EC 2.7.8.-
   2 Phosphatidylglycerol (13-methyltetradecanoyl, iso-C15) ⇌ cardiolipin (13-methyl-tetradecanoyl, iso-C15) + Glycerol  (cytosol)
   Genes: SaO11_01897 or SaO11_01203
   MetaNetX MNXR80559

27. isohexadecanoyl-cardiolipin synthase (CLPNSI16), EC 2.7.8.-
   2 Phosphatidylglycerol (14-methylpentadecanoyl, iso-C16) ⇌ cardiolipin (14-methyl-pentadecanoyl, iso-C16) + Glycerol  (cytosol)
   Genes: SaO11_01203 or SaO11_01897
   MetaNetX MNXR80561

28. isoheptadecanoyl-cardiolipin synthase (CLPNSI17), EC 2.7.8.-
   2 Phosphatidylglycerol (15-methyl-hexadecanoyl, iso-C17) ⇌ cardiolipin (15-methyl-hexadecanoyl, iso-C17) + Glycerol  (cytosol)
   Genes: SaO11_01897 or SaO11_01203
   MetaNetX MNXR80556

29. Glycerol Kinase (GLYK), EC 2.7.1.30
   ATP + Glycerol → ADP + Glycerol 3-phosphate + proton  (cytosol)
   Genes: SaO11_01183
   Rhea 21647; KEGG R00847; MetaNetX MNXR100348

30. glycerol-3-phosphate acyltransferase (C12:0) (G3PAT120), EC 2.3.1.15
   Dodecanoyl-ACP (n-C12:0ACP) + Glycerol 3-phosphate → 1-acyl-sn-glycerol 3-phosphate(2-) + acyl carrier protein  (cytosol)
   Genes: SaO11_01112 and SaO11_01237
   MetaNetX MNXR55513

31. 1-tetradecanoyl-sn-glycerol 3-phosphate O-acyltransferase (n-C12:0) (AGPAT120), EC 2.3.1.51
   1-acyl-sn-glycerol 3-phosphate(2-) + Dodecanoyl-ACP (n-C12:0ACP) → acyl carrier protein + 1,2-didodecanoyl-sn-glycerol 3-phosphate  (cytosol)
   Genes: SaO11_01577
   MetaNetX MNXR68311

32. CDP-diacylglycerol synthetase (n-C12:0) (DASYN120), EC 2.7.7.41
   CTP + proton + 1,2-didodecanoyl-sn-glycerol 3-phosphate → CDP-1,2-didodecanoylglycerol + Diphosphate  (cytosol)
   Genes: SaO11_01145
   MetaNetX MNXR68647

33. Phosphatidylglycerol synthase (n-C12:0) (PGSA120), EC 2.7.8.5
   CDP-1,2-didodecanoylglycerol + Glycerol 3-phosphate → CMP + proton + Phosphatidylglycerophosphate (didodecanoyl, n-C12:0)  (cytosol)
   Genes: SaO11_01167
   MetaNetX MNXR69692

34. Lysophospholipase L1 (2-acylglycerophosphotidate, n-C12:0) (LPLIPAL1A120), EC 3.1.1.5
   1-acyl-sn-glycerol 3-phosphate(2-) + Water → laurate + Glycerol 3-phosphate + proton  (cytosol)
   Genes: SaO11_01613 or SaO11_01185
   MetaNetX MNXR3269

35. glycerol-3-phosphate acyltransferase (C14:0) (G3PAT140), EC 2.3.1.15
   Glycerol 3-phosphate + Myristoyl-ACP (n-C14:0ACP) → 1-tetradecanoyl-sn-glycerol 3-phosphate + acyl carrier protein  (cytosol)
   Genes: SaO11_01237 and SaO11_01112
   MetaNetX MNXR69065

36. 1-tetradecanoyl-sn-glycerol 3-phosphate O-acyltransferase (n-C14:0) (AGPAT140), EC 2.3.1.51
   1-tetradecanoyl-sn-glycerol 3-phosphate + Myristoyl-ACP (n-C14:0ACP) → acyl carrier protein + 1,2-ditetradecanoyl-sn-glycerol 3-phosphate  (cytosol)
   Genes: SaO11_01577
   MetaNetX MNXR81582

37. Lysophospholipase L1 (2-acylglycerophosphotidate, n-C14:0) (LPLIPAL1A140), EC 3.1.1.5
   1-tetradecanoyl-sn-glycerol 3-phosphate + Water → Glycerol 3-phosphate + proton + tetradecanoate (n-C14:0)  (cytosol)
   Genes: SaO11_01613 or SaO11_01185
   MetaNetX MNXR3270

38. glycerol-3-phosphate acyltransferase (C14:1) (G3PAT141), EC 2.3.1.15
   Glycerol 3-phosphate + cis-tetradec-7-enoyl-[acyl-carrier protein] (n-C14:1) → 1-tetradec-7-enoyl-sn-glycerol 3-phosphate + acyl carrier protein  (cytosol)
   Genes: SaO11_01237 and SaO11_01112
   MetaNetX MNXR69066

39. 1-tetradec-7-enoyl-sn-glycerol 3-phosphate O-acyltransferase (n-C14:1) (AGPAT141), EC 2.3.1.51
   1-tetradec-7-enoyl-sn-glycerol 3-phosphate + cis-tetradec-7-enoyl-[acyl-carrier protein] (n-C14:1) → acyl carrier protein + 1,2-ditetradec-7-enoyl-sn-glycerol 3-phosphate  (cytosol)
   Genes: SaO11_01577
   MetaNetX MNXR68313

40. CDP-diacylglycerol synthetase (n-C14:1) (DASYN141), EC 2.7.7.41
   CTP + proton + 1,2-ditetradec-7-enoyl-sn-glycerol 3-phosphate → CDP-1,2-ditetradec-7-enoylglycerol + Diphosphate  (cytosol)
   Genes: SaO11_01145
   MetaNetX MNXR68649

41. Phosphatidylglycerol synthase (n-C14:1) (PGSA141), EC 2.7.8.5
   CDP-1,2-ditetradec-7-enoylglycerol + Glycerol 3-phosphate → CMP + proton + Phosphatidylglycerophosphate (ditetradec-7-enoyl, n-C14:1)  (cytosol)
   Genes: SaO11_01167
   MetaNetX MNXR69694

42. Lysophospholipase L1 (2-acylglycerophosphotidate, n-C14:1) (LPLIPAL1A141), EC 3.1.1.5
   1-tetradec-7-enoyl-sn-glycerol 3-phosphate + Water → Glycerol 3-phosphate + proton + tetradecenoate (n-C14:1)  (cytosol)
   Genes: SaO11_01185 or SaO11_01613
   MetaNetX MNXR69333

43. glycerol-3-phosphate acyltransferase (C16:0) (G3PAT160), EC 2.3.1.15
   Glycerol 3-phosphate + Palmitoyl-ACP (n-C16:0ACP) → 1-hexadecanoyl-sn-glycerol 3-phosphate + acyl carrier protein  (cytosol)
   Genes: SaO11_01112 and SaO11_01237
   MetaNetX MNXR69067

44. palmitoyl-1-acylglycerol-3-phosphate O-acyltransferase (ACOAAGPAT160), EC 2.3.1.51
   1-hexadecanoyl-sn-glycerol 3-phosphate + Palmitoyl-CoA (n-C16:0CoA) → Coenzyme A + 1,2-dihexadecanoyl-sn-glycerol 3-phosphate  (cytosol)
   Genes: SaO11_01577
   MetaNetX MNXR94332

45. CDP-diacylglycerol synthetase (n-C16:0) (DASYN160), EC 2.7.7.41
   CTP + proton + 1,2-dihexadecanoyl-sn-glycerol 3-phosphate → CDP-1,2-dihexadecanoylglycerol + Diphosphate  (cytosol)
   Genes: SaO11_01145
   MetaNetX MNXR82153

46. Phosphatidylglycerol synthase (n-C16:0) (PGSA160), EC 2.7.8.5
   CDP-1,2-dihexadecanoylglycerol + Glycerol 3-phosphate → CMP + proton + Phosphatidylglycerophosphate (dihexadecanoyl, n-C16:0)  (cytosol)
   Genes: SaO11_01167
   MetaNetX MNXR69695

47. 1-hexadecanoyl-sn-glycerol 3-phosphate O-acyltransferase (n-C16:0) (AGPAT160), EC 2.3.1.51
   1-hexadecanoyl-sn-glycerol 3-phosphate + Palmitoyl-ACP (n-C16:0ACP) → acyl carrier protein + 1,2-dihexadecanoyl-sn-glycerol 3-phosphate  (cytosol)
   Genes: SaO11_01577
   MetaNetX MNXR81583

48. Lysophospholipase L1 (2-acylglycerophosphotidate, n-C16:0) (LPLIPAL1A160), EC 3.1.1.5
   1-hexadecanoyl-sn-glycerol 3-phosphate + Water → Glycerol 3-phosphate + proton + Hexadecanoate (n-C16:0)  (cytosol)
   Genes: SaO11_01185 or SaO11_01613
   MetaNetX MNXR69334

49. glycerol-3-phosphate acyltransferase (C16:1) (G3PAT161), EC 2.3.1.15
   Glycerol 3-phosphate + cis-hexadec-9-enoyl-[acyl-carrier protein] (n-C16:1) → 1-hexadec-9-enoyl-sn-glycerol 3-phosphate + acyl carrier protein  (cytosol)
   Genes: SaO11_01112 and SaO11_01237
   MetaNetX MNXR82925

50. 1-hexadec-7-enoyl-sn-glycerol 3-phosphate O-acyltransferase (n-C16:1) (AGPAT161), EC 2.3.1.51
   1-hexadec-9-enoyl-sn-glycerol 3-phosphate + cis-hexadec-9-enoyl-[acyl-carrier protein] (n-C16:1) → acyl carrier protein + 1,2-dihexadec-9-enoyl-sn-glycerol 3-phosphate  (cytosol)
   Genes: SaO11_01577
   MetaNetX MNXR81585

51. CDP-diacylglycerol synthetase (n-C16:1) (DASYN161), EC 2.7.7.41
   CTP + proton + 1,2-dihexadec-9-enoyl-sn-glycerol 3-phosphate → CDP-1,2-dihexadec-9-enoylglycerol + Diphosphate  (cytosol)
   Genes: SaO11_01145
   MetaNetX MNXR68652

52. Phosphatidylglycerol synthase (n-C16:1) (PGSA161), EC 2.7.8.5
   CDP-1,2-dihexadec-9-enoylglycerol + Glycerol 3-phosphate → CMP + proton + Phosphatidylglycerophosphate (dihexadec-9-enoyl, n-C16:1)  (cytosol)
   Genes: SaO11_01167
   MetaNetX MNXR69697

53. Lysophospholipase L1 (2-acylglycerophosphotidate, n-C16:1) (LPLIPAL1A161), EC 3.1.1.5
   1-hexadec-9-enoyl-sn-glycerol 3-phosphate + Water → Glycerol 3-phosphate + proton + Hexadecenoate (n-C16:1)  (cytosol)
   Genes: SaO11_01185 or SaO11_01613
   MetaNetX MNXR80380

54. glycerol-3-phosphate acyltransferase (C18:0) (G3PAT180), EC 2.3.1.15
   Glycerol 3-phosphate + Octadecanoyl-ACP (n-C18:0ACP) → 1-octadecanoyl-sn-glycerol 3-phosphate + acyl carrier protein  (cytosol)
   Genes: SaO11_01112 and SaO11_01237
   MetaNetX MNXR82926

55. 1-octadecanoyl-sn-glycerol 3-phosphate O-acyltransferase (n-C18:0) (AGPAT180), EC 2.3.1.51
   1-octadecanoyl-sn-glycerol 3-phosphate + Octadecanoyl-ACP (n-C18:0ACP) → acyl carrier protein + 1,2-dioctadecanoyl-sn-glycerol 3-phosphate  (cytosol)
   Genes: SaO11_01577
   MetaNetX MNXR81586

56. Phosphatidate phosphatase (n-C18:0) (PAPA180), EC 3.1.3.4
   Water + 1,2-dioctadecanoyl-sn-glycerol 3-phosphate → 1,2-Diacyl-sn-glycerol (dioctadecanoyl, n-C18:0) + hydrogenphosphate  (cytosol)
   MetaNetX MNXR94236

57. diacylglycerol kinase (n-C18:0) (DAGK180), EC 2.7.1.107
   1,2-Diacyl-sn-glycerol (dioctadecanoyl, n-C18:0) + ATP → ADP + proton + 1,2-dioctadecanoyl-sn-glycerol 3-phosphate  (cytosol)
   Genes: SaO11_01435
   MetaNetX MNXR94183

58. Lysophospholipase L1 (2-acylglycerophosphotidate, n-C18:0) (LPLIPAL1A180), EC 3.1.1.5
   1-octadecanoyl-sn-glycerol 3-phosphate + Water → Glycerol 3-phosphate + proton + octadecanoate (n-C18:0)  (cytosol)
   Genes: SaO11_01185 or SaO11_01613
   MetaNetX MNXR69336

59. glycerol-3-phosphate acyltransferase (C18:1) (G3PAT181), EC 2.3.1.15
   Glycerol 3-phosphate + cis-octadec-11-enoyl-[acyl-carrier protein] (n-C18:1) → 1-octadec-11-enoyl-sn-glycerol 3-phosphate + acyl carrier protein  (cytosol)
   Genes: SaO11_01237 and SaO11_01112
   MetaNetX MNXR82928

60. 1-octadec-7-enoyl-sn-glycerol 3-phosphate O-acyltransferase (n-C18:1) (AGPAT181), EC 2.3.1.51
   1-octadec-11-enoyl-sn-glycerol 3-phosphate + cis-octadec-11-enoyl-[acyl-carrier protein] (n-C18:1) → acyl carrier protein + 1,2-dioctadec-11-enoyl-sn-glycerol 3-phosphate  (cytosol)
   Genes: SaO11_01577
   MetaNetX MNXR81588

61. CDP-diacylglycerol synthetase (n-C18:1) (DASYN181), EC 2.7.7.41
   CTP + proton + 1,2-dioctadec-11-enoyl-sn-glycerol 3-phosphate → CDP-1,2-dioctadec-11-enoylglycerol + Diphosphate  (cytosol)
   Genes: SaO11_01145
   MetaNetX MNXR68654

62. Phosphatidylglycerol synthase (n-C18:1) (PGSA181), EC 2.7.8.5
   CDP-1,2-dioctadec-11-enoylglycerol + Glycerol 3-phosphate → CMP + proton + Phosphatidylglycerophosphate (dioctadec-11-enoyl, n-C18:1)  (cytosol)
   Genes: SaO11_01167
   MetaNetX MNXR69699

63. Lysophospholipase L1 (2-acylglycerophosphotidate, n-C18:1) (LPLIPAL1A181), EC 3.1.1.5
   1-octadec-11-enoyl-sn-glycerol 3-phosphate + Water → Glycerol 3-phosphate + proton + octadecenoate (n-C18:1)  (cytosol)
   Genes: SaO11_01185 or SaO11_01613
   MetaNetX MNXR69337

64. anteisopentadecanoyl-glycerol-3-phosphate O-acyltransferase (G3PATAI15), EC 2.3.1.15
   fa4coa,Anteiso-C15:0 CoA Anteisopentadecanoyl-CoA + Glycerol 3-phosphate + proton → 1-anteisopentadecanoyl-sn-glycerol 3-phosphate (12-methyl-tetradecanoyl, anteiso-C15) + Coenzyme A  (cytosol)
   Genes: SaO11_01237 and SaO11_01112
   MetaNetX MNXR28666

65. anteisopentadecanoyl-1-acylglycerol-3-phosphate O-acyltransferase (ACOAAGPATAI15), EC 2.3.1.51
   1-anteisopentadecanoyl-sn-glycerol 3-phosphate (12-methyl-tetradecanoyl, anteiso-C15) + fa4coa,Anteiso-C15:0 CoA Anteisopentadecanoyl-CoA → Coenzyme A + proton + 1,2-dianteisopentadecanoyl-sn-glycerol 3-phosphate (12-methyl-tetradecanoyl, anteiso-C15)  (cytosol)
   Genes: SaO11_01577
   MetaNetX MNXR28675

66. anteisopentadecanoyl-phosphatidate cytidylyltransferase (DASYNAI15), EC 2.7.7.41
   CTP + proton + 1,2-dianteisopentadecanoyl-sn-glycerol 3-phosphate (12-methyl-tetradecanoyl, anteiso-C15) → CDP-1,2-dianteisopentadecanoylglycerol (12-methyl-tetradecanoyl, anteiso-C15) + Diphosphate  (cytosol)
   Genes: SaO11_01145
   MetaNetX MNXR80505

67. anteisopentadecanoyl-CDPdiacylglycerolsn-glycerol-3-phosphate 3-phosphatidyltransferase (PGSAAI15), EC 2.7.8.5
   CDP-1,2-dianteisopentadecanoylglycerol (12-methyl-tetradecanoyl, anteiso-C15) + Glycerol 3-phosphate → CMP + proton + Phosphatidylglycerophosphate (12-methyl-tetradecanoyl, anteiso-C15)  (cytosol)
   Genes: SaO11_01167
   MetaNetX MNXR28720

68. anteisoheptadecanoyl-glycerol-3-phosphate O-acyltransferase (G3PATAI17), EC 2.3.1.15
   fa12coa,Anteiso-C17:0 CoA Anteisoheptadecanoyl-CoA + Glycerol 3-phosphate → 1-anteisoheptadecanoyl-sn-glycerol 3-phosphate (14-methyl-hexadecanoyl, anteiso-C17) + Coenzyme A  (cytosol)
   Genes: SaO11_01112 and SaO11_01237
   MetaNetX MNXR28663

69. anteisoheptadecanoyl-1-acylglycerol-3-phosphate O-acyltransferase (ACOAAGPATAI17), EC 2.3.1.51
   1-anteisoheptadecanoyl-sn-glycerol 3-phosphate (14-methyl-hexadecanoyl, anteiso-C17) + fa12coa,Anteiso-C17:0 CoA Anteisoheptadecanoyl-CoA → Coenzyme A + 1,2-dianteisoheptadecanoyl-sn-glycerol 3-phosphate (14-methyl-hexadecanoyl, anteiso-C17)  (cytosol)
   Genes: SaO11_01577
   MetaNetX MNXR28671

70. anteisoheptadecanoyl-phosphatidate cytidylyltransferase (DASYNAI17), EC 2.7.7.41
   CTP + proton + 1,2-dianteisoheptadecanoyl-sn-glycerol 3-phosphate (14-methyl-hexadecanoyl, anteiso-C17) → CDP-1,2-dianteisoheptadecanoylglycerol (14-methyl-hexadecanoyl, anteiso-C17) + Diphosphate  (cytosol)
   Genes: SaO11_01145
   MetaNetX MNXR80502

71. anteisoheptadecanoyl-CDPdiacylglycerolsn-glycerol-3-phosphate 3-phosphatidyltransferase (PGSAAI17), EC 2.7.8.5
   CDP-1,2-dianteisoheptadecanoylglycerol (14-methyl-hexadecanoyl, anteiso-C17) + Glycerol 3-phosphate → CMP + proton + Phosphatidylglycerophosphate (14-methyl-hexadecanoyl, anteiso-C17)  (cytosol)
   Genes: SaO11_01167
   MetaNetX MNXR28717

72. anteisoheptadecanoyl-Phosphatidylglycerophosphate phosphohydrolase (PGPPAI17), EC 3.1.3.27
   Water + Phosphatidylglycerophosphate (14-methyl-hexadecanoyl, anteiso-C17) → Phosphatidylglycerol (14-methyl-hexadecanoyl, anteiso-C17) + hydrogenphosphate  (cytosol)
   MetaNetX MNXR28723

73. anteisoheptadecanoyl-CDPdiacylglycerol-serine O-phosphatidyltransferase (PSSAAI17), EC 2.7.8.8
   CDP-1,2-dianteisoheptadecanoylglycerol (14-methyl-hexadecanoyl, anteiso-C17) + L-serine → CMP + proton + Phosphatidylserine (14-methyl-hexadecanoyl, anteiso-C17)  (cytosol)
   MetaNetX MNXR28684

74. anteisoheptadecanoyl-phosphatidylserine decarboxylase (PSDAI17), EC 4.1.1.65
   proton + Phosphatidylserine (14-methyl-hexadecanoyl, anteiso-C17) → Carbon dioxide + Phosphatidylethanolamine (14-methyl-hexadecanoyl, anteiso-C17)  (cytosol)
   MetaNetX MNXR28690

75. anteisoheptadecanoyl-phosphatidic acid phosphatase (PAAI17P), EC 3.1.3.4
   Water + 1,2-dianteisoheptadecanoyl-sn-glycerol 3-phosphate (14-methyl-hexadecanoyl, anteiso-C17) → 1,2-Dianteisoheptadecanoyl-sn-glycerol + hydrogenphosphate  (cytosol)
   MetaNetX MNXR28696

76. anteisoheptadecanoyl-UDP-glucosyltransferase (monoglucosyl) (AIHDUDPMG)
   1,2-Dianteisoheptadecanoyl-sn-glycerol + UDPglucose ⇌ proton + Monoglucosyl-1,2 dianteisoheptadecanoylglycerol + UDP  (cytosol)
   Genes: SaO11_00904
   MetaNetX MNXR80529

77. anteisoheptadecanoyl-UDP-glucosyltransferase (diglucosyl) (AIHDUPDG)
   Monoglucosyl-1,2 dianteisoheptadecanoylglycerol + UDPglucose ⇌ Diglucosyl-1,2 dianteisoheptadecanoylglycerol + proton + UDP  (cytosol)
   Genes: SaO11_00904
   MetaNetX MNXR80520

78. anteisoheptadecanoyl-Diacylglycerol kinase (IAHDGK), EC 2.7.1.107
   1,2-Dianteisoheptadecanoyl-sn-glycerol + ATP → ADP + proton + 1,2-dianteisoheptadecanoyl-sn-glycerol 3-phosphate (14-methyl-hexadecanoyl, anteiso-C17)  (cytosol)
   Genes: SaO11_01435
   MetaNetX MNXR28711

79. isotetradecanoyl-glycerol-3-phosphate O-acyltransferase (G3PATI14), EC 2.3.1.15
   Glycerol 3-phosphate + proton + fa1coa,Iso-C14:0 CoA Isotetradecanoyl-CoA → 1-isotetradecanoyl-sn-glycerol 3-phosphate (12-methyl-tridecanoyl, iso-C14) + Coenzyme A  (cytosol)
   Genes: SaO11_01237 and SaO11_01112
   MetaNetX MNXR28664

80. isotetradecanoyl-1-acylglycerol-3-phosphate O-acyltransferase (ACOAAGPATI14), EC 2.3.1.51
   1-isotetradecanoyl-sn-glycerol 3-phosphate (12-methyl-tridecanoyl, iso-C14) + fa1coa,Iso-C14:0 CoA Isotetradecanoyl-CoA → Coenzyme A + proton + 1,2-diisotetradecanoyl-sn-glycerol 3-phosphate (12-methyl-tridecanoyl, iso-C14)  (cytosol)
   Genes: SaO11_01577
   MetaNetX MNXR28673

81. isotetradecanoyl-phosphatidate cytidylyltransferase (DASYNI14), EC 2.7.7.41
   CTP + proton + 1,2-diisotetradecanoyl-sn-glycerol 3-phosphate (12-methyl-tridecanoyl, iso-C14) → CDP-1,2-diisotetradecanoylglycerol (12-methyl-tridecanoyl, iso-C14) + Diphosphate  (cytosol)
   Genes: SaO11_01145
   MetaNetX MNXR80503

82. isotetradecanoyl-CDPdiacylglycerolsn-glycerol-3-phosphate 3-phosphatidyltransferase (PGSAI14), EC 2.7.8.5
   CDP-1,2-diisotetradecanoylglycerol (12-methyl-tridecanoyl, iso-C14) + Glycerol 3-phosphate → CMP + proton + Phosphatidylglycerophosphate (12-methyltridecanoyl, iso-C14)  (cytosol)
   Genes: SaO11_01167
   MetaNetX MNXR28718